A KEGG organism pathway
Organism: Pteropus vampyrus (Indian flying fox) (Eukaryotes > Animals > Mammals > Chiroptera) (part 2 of 2)
Genes are placed on KEGG's reference pathway by orthology. The organism may not use every step.

Reaction sequence 2:
Step 25: Butanoyl-CoA <=> Crotonoyl-CoA. Butanoyl-CoA + FAD <=> FADH2 + Crotonoyl-CoA (R01175, EC 1.3.3.6, 1.3.8.1, 1.3.8.7). Catalysed by acyl-CoA oxidase: ACOX3, ACOX1; butyryl-CoA dehydrogenase: ACADS; acyl-CoA dehydrogenase: ACADM.
Step 26: Crotonoyl-CoA <=> (S)-3-Hydroxybutanoyl-CoA. (S)-3-Hydroxybutanoyl-CoA <=> Crotonoyl-CoA + H2O (R03026, EC 4.2.1.17). Catalysed by enoyl-CoA hydratase: ECHS1; enoyl-CoA hydratase / 3-hydroxyacyl-CoA dehydrogenase / 3,2-trans-enoyl-CoA isomerase: EHHADH; enoyl-CoA hydratase / long-chain 3-hydroxyacyl-CoA dehydrogenase: HADHA.
Step 27: (S)-3-Hydroxybutanoyl-CoA <=> Acetoacetyl-CoA. (S)-3-Hydroxybutanoyl-CoA + NAD+ <=> Acetoacetyl-CoA + NADH + H+ (R01975, EC 1.1.1.35). Catalysed by 3-hydroxyacyl-CoA dehydrogenase: HADH; enoyl-CoA hydratase / 3-hydroxyacyl-CoA dehydrogenase / 3,2-trans-enoyl-CoA isomerase: EHHADH.
Step 28: Acetoacetyl-CoA <=> Acetyl-CoA. 2 Acetyl-CoA <=> CoA + Acetoacetyl-CoA (R00238, EC 2.3.1.16, 2.3.1.9). Catalysed by acetyl-CoA C-acetyltransferase: ACAT2, ACAT1; acetyl-CoA acyltransferase 2: ACAA2; acetyl-CoA acyltransferase: HADHB; acetyl-CoA acyltransferase 1: ACAA1.

Reaction sequence 3:
Step 1: Acyl-CoA + Acetyl-CoA => 3-Oxoacyl-CoA. Acyl-CoA + Acetyl-CoA <=> CoA + 3-Oxoacyl-CoA (R00391, EC 2.3.1.16). Catalysed by acetyl-CoA acyltransferase 2: ACAA2; acetyl-CoA acyltransferase: HADHB.
Step 2: 3-Oxoacyl-CoA => (3S)-3-Hydroxyacyl-CoA. (3S)-3-Hydroxyacyl-CoA + NAD+ <=> 3-Oxoacyl-CoA + NADH + H+ (R01778, EC 1.1.1.211, 1.1.1.35). Catalysed by 3-hydroxyacyl-CoA dehydrogenase: HADH; enoyl-CoA hydratase / long-chain 3-hydroxyacyl-CoA dehydrogenase: HADHA.
Step 3: (3S)-3-Hydroxyacyl-CoA => trans-2,3-Dehydroacyl-CoA. (3S)-3-Hydroxyacyl-CoA <=> trans-2,3-Dehydroacyl-CoA + H2O (R02685, EC 4.2.1.17). Catalysed by enoyl-CoA hydratase: ECHS1; enoyl-CoA hydratase / long-chain 3-hydroxyacyl-CoA dehydrogenase: HADHA.
Step 4: trans-2,3-Dehydroacyl-CoA => Acyl-CoA. Acyl-CoA + NADP+ <=> trans-2,3-Dehydroacyl-CoA + NADPH + H+ (R07162, EC 1.3.1.38). Catalysed by mitochondrial enoyl-[acyl-carrier protein] reductase / trans-2-enoyl-CoA reductase: MECR.
Step 5: From the substrate of step 1: Butanoyl-CoA + Acetyl-CoA <=> 3-Oxohexanoyl-CoA. Reaction R01177 (ACAT2, ACAT1, ACAA2, HADHB, ACAA1), as in step 24 of reaction sequence 2.
Step 6: 3-Oxohexanoyl-CoA <=> (S)-Hydroxyhexanoyl-CoA. Reaction R04748 (HADH, EHHADH, HADHA), as in step 23 of reaction sequence 2.
Step 7: (S)-Hydroxyhexanoyl-CoA <=> trans-Hex-2-enoyl-CoA. Reaction R04749 (ECHS1, EHHADH, HADHA), as in step 22 of reaction sequence 2.
Step 8: trans-Hex-2-enoyl-CoA => Hexanoyl-CoA. trans-Hex-2-enoyl-CoA + NADPH + H+ <=> Hexanoyl-CoA + NADP+ (R06985, EC 1.3.1.38). Catalysed by mitochondrial enoyl-[acyl-carrier protein] reductase / trans-2-enoyl-CoA reductase: MECR.
Step 9: Hexanoyl-CoA + Acetyl-CoA <=> 3-Oxooctanoyl-CoA. Reaction R04747 (ACAA2, HADHB, ACAA1), as in step 20 of reaction sequence 2.
Step 10: 3-Oxooctanoyl-CoA <=> (S)-3-Hydroxyoctanoyl-CoA. Reaction R04745 (HADH, EHHADH, HADHA), as in step 19 of reaction sequence 2.
Step 11: (S)-3-Hydroxyoctanoyl-CoA <=> trans-Oct-2-enoyl-CoA. Reaction R04746 (ECHS1, EHHADH, HADHA), as in step 18 of reaction sequence 2.
Step 12: trans-Oct-2-enoyl-CoA => Octanoyl-CoA. Octanoyl-CoA + NADP+ <=> trans-Oct-2-enoyl-CoA + NADPH + H+ (R03776, EC 1.3.1.38). Catalysed by mitochondrial enoyl-[acyl-carrier protein] reductase / trans-2-enoyl-CoA reductase: MECR.
Step 13: Octanoyl-CoA + Acetyl-CoA <=> 3-Oxodecanoyl-CoA. Reaction R03778 (ACAA2, HADHB, ACAA1), as in step 16 of reaction sequence 2.
Step 14: 3-Oxodecanoyl-CoA <=> (S)-Hydroxydecanoyl-CoA. Reaction R04743 (HADH, EHHADH, HADHA), as in step 15 of reaction sequence 2.
Step 15: (S)-Hydroxydecanoyl-CoA <=> trans-Dec-2-enoyl-CoA. Reaction R04744 (ECHS1, EHHADH, HADHA), as in step 14 of reaction sequence 2.
Step 16: trans-Dec-2-enoyl-CoA => Decanoyl-CoA. Decanoyl-CoA + NADP+ <=> trans-Dec-2-enoyl-CoA + NADPH + H+ (R04753, EC 1.3.1.38). Catalysed by mitochondrial enoyl-[acyl-carrier protein] reductase / trans-2-enoyl-CoA reductase: MECR.
Step 17: Decanoyl-CoA + Acetyl-CoA <=> 3-Oxododecanoyl-CoA. Reaction R04742 (ACAA2, HADHB, ACAA1), as in step 12 of reaction sequence 2.
Step 18: 3-Oxododecanoyl-CoA <=> (S)-3-Hydroxydodecanoyl-CoA. Reaction R04741 (HADH, EHHADH, HADHA), as in step 11 of reaction sequence 2.
Step 19: (S)-3-Hydroxydodecanoyl-CoA <=> 2-trans-Dodecenoyl-CoA. Reaction R04170 (ECHS1, EHHADH, HADHA), as in step 10 of reaction sequence 2.
Step 20: 2-trans-Dodecenoyl-CoA => Lauroyl-CoA. Lauroyl-CoA + NADP+ <=> 2-trans-Dodecenoyl-CoA + NADPH + H+ (R03856, EC 1.3.1.38). Catalysed by mitochondrial enoyl-[acyl-carrier protein] reductase / trans-2-enoyl-CoA reductase: MECR.
Step 21: Lauroyl-CoA + Acetyl-CoA <=> 3-Oxotetradecanoyl-CoA. Reaction R03858 (ACAA2, HADHB, ACAA1), as in step 8 of reaction sequence 2.
Step 22: 3-Oxotetradecanoyl-CoA <=> (S)-3-Hydroxytetradecanoyl-CoA. Reaction R04739 (HADH, EHHADH, HADHA), as in step 7 of reaction sequence 2.
Step 23: (S)-3-Hydroxytetradecanoyl-CoA <=> trans-Tetradec-2-enoyl-CoA. Reaction R04740 (ECHS1, EHHADH, HADHA), as in step 6 of reaction sequence 2.
Step 24: trans-Tetradec-2-enoyl-CoA => Tetradecanoyl-CoA. Tetradecanoyl-CoA + NADP+ <=> trans-Tetradec-2-enoyl-CoA + NADPH + H+ (R03989, EC 1.3.1.38). Catalysed by mitochondrial enoyl-[acyl-carrier protein] reductase / trans-2-enoyl-CoA reductase: MECR.
Step 25: Tetradecanoyl-CoA + Acetyl-CoA <=> 3-Oxopalmitoyl-CoA. Reaction R03991 (ACAA2, HADHB, ACAA1), as in step 4 of reaction sequence 2.
Step 26: 3-Oxopalmitoyl-CoA <=> (S)-3-Hydroxyhexadecanoyl-CoA. Reaction R04737 (HADH, EHHADH, HADHA), as in step 3 of reaction sequence 2.
Step 27: (S)-3-Hydroxyhexadecanoyl-CoA <=> trans-Hexadec-2-enoyl-CoA. Reaction R04738 (ECHS1, EHHADH, HADHA), as in step 2 of reaction sequence 2.
Step 28: trans-Hexadec-2-enoyl-CoA => Palmitoyl-CoA. Palmitoyl-CoA + NADP+ <=> trans-Hexadec-2-enoyl-CoA + NADPH + H+ (R01278, EC 1.3.1.38). Catalysed by mitochondrial enoyl-[acyl-carrier protein] reductase / trans-2-enoyl-CoA reductase: MECR.

Reaction sequence 4:
Step 1: (6Z,9Z,12Z,15Z,18Z,21Z)-Tetracosahexaenoyl-CoA => (2E,6Z,9Z,12Z,15Z,18Z,21Z)-Tetracosaheptaenoyl-CoA. (6Z,9Z,12Z,15Z,18Z,21Z)-Tetracosahexaenoyl-CoA + Oxygen <=> (2E,6Z,9Z,12Z,15Z,18Z,21Z)-Tetracosaheptaenoyl-CoA + Hydrogen peroxide (R07934, EC 1.3.3.6). Catalysed by acyl-CoA oxidase: ACOX3, ACOX1.
Step 2: (2E,6Z,9Z,12Z,15Z,18Z,21Z)-Tetracosaheptaenoyl-CoA => (3R,6Z,9Z,12Z,15Z,18Z,21Z)-3-Hydroxytetracosahexaenoyl-CoA. (3R,6Z,9Z,12Z,15Z,18Z,21Z)-3-Hydroxytetracosahexaenoyl-CoA <=> (2E,6Z,9Z,12Z,15Z,18Z,21Z)-Tetracosaheptaenoyl-CoA + H2O (R07935, EC 4.2.1.119). Catalysed by (3R)-3-hydroxyacyl-CoA dehydrogenase / 3a,7a,12a-trihydroxy-5b-cholest-24-enoyl-CoA hydratase / enoyl-CoA hydratase 2: HSD17B4 (120590862).
Step 3: (3R,6Z,9Z,12Z,15Z,18Z,21Z)-3-Hydroxytetracosahexaenoyl-CoA => (6Z,9Z,12Z,15Z,18Z,21Z)-3-Oxotetracosahexaenoyl-CoA. (3R,6Z,9Z,12Z,15Z,18Z,21Z)-3-Hydroxytetracosahexaenoyl-CoA + NAD+ <=> (6Z,9Z,12Z,15Z,18Z,21Z)-3-Oxotetracosahexaenoyl-CoA + NADH + H+ (R07936, EC 1.1.1.-). Catalysed by (3R)-3-hydroxyacyl-CoA dehydrogenase / 3a,7a,12a-trihydroxy-5b-cholest-24-enoyl-CoA hydratase / enoyl-CoA hydratase 2: HSD17B4.
Step 4: (6Z,9Z,12Z,15Z,18Z,21Z)-3-Oxotetracosahexaenoyl-CoA => (4Z,7Z,10Z,13Z,16Z,19Z)-Docosahexaenoyl-CoA. (4Z,7Z,10Z,13Z,16Z,19Z)-Docosahexaenoyl-CoA + Acetyl-CoA <=> CoA + (6Z,9Z,12Z,15Z,18Z,21Z)-3-Oxotetracosahexaenoyl-CoA (R07937, EC 2.3.1.16, 2.3.1.176). Catalysed by acetyl-CoA acyltransferase 1: ACAA1; sterol carrier protein 2: 120618727.
Step 5: New starting compound: (6Z,9Z,12Z,15Z,18Z)-Tetracosapentaenoyl-CoA => (2E,6Z,9Z,12Z,15Z,18Z)-Tetracosahexaenoyl-CoA. (6Z,9Z,12Z,15Z,18Z)-Tetracosapentaenoyl-CoA + Oxygen <=> (2E,6Z,9Z,12Z,15Z,18Z)-Tetracosahexaenoyl-CoA + Hydrogen peroxide (R07950, EC 1.3.3.6). Catalysed by acyl-CoA oxidase: ACOX3, ACOX1.
Step 6: (2E,6Z,9Z,12Z,15Z,18Z)-Tetracosahexaenoyl-CoA => (3R,6Z,9Z,12Z,15Z,18Z)-3-Hydroxytetracosapentaenoyl-CoA. (3R,6Z,9Z,12Z,15Z,18Z)-3-Hydroxytetracosapentaenoyl-CoA <=> (2E,6Z,9Z,12Z,15Z,18Z)-Tetracosahexaenoyl-CoA + H2O (R07951, EC 4.2.1.119). Catalysed by (3R)-3-hydroxyacyl-CoA dehydrogenase / 3a,7a,12a-trihydroxy-5b-cholest-24-enoyl-CoA hydratase / enoyl-CoA hydratase 2: HSD17B4.
Step 7: (3R,6Z,9Z,12Z,15Z,18Z)-3-Hydroxytetracosapentaenoyl-CoA => (6Z,9Z,12Z,15Z,18Z)-3-Oxotetracosapentaenoyl-CoA. (3R,6Z,9Z,12Z,15Z,18Z)-3-Hydroxytetracosapentaenoyl-CoA + NAD+ <=> (6Z,9Z,12Z,15Z,18Z)-3-Oxotetracosapentaenoyl-CoA + NADH + H+ (R07952, EC 1.1.1.-). Catalysed by (3R)-3-hydroxyacyl-CoA dehydrogenase / 3a,7a,12a-trihydroxy-5b-cholest-24-enoyl-CoA hydratase / enoyl-CoA hydratase 2: HSD17B4.
Step 8: (6Z,9Z,12Z,15Z,18Z)-3-Oxotetracosapentaenoyl-CoA => (4Z,7Z,10Z,13Z,16Z)-Docosapentaenoyl-CoA. (4Z,7Z,10Z,13Z,16Z)-Docosapentaenoyl-CoA + Acetyl-CoA <=> CoA + (6Z,9Z,12Z,15Z,18Z)-3-Oxotetracosapentaenoyl-CoA (R07953, EC 2.3.1.16, 2.3.1.176). Catalysed by acetyl-CoA acyltransferase 1: ACAA1; sterol carrier protein 2: 120618727.

Reaction sequence 5:
Step 1: Acetyl-CoA => Malonyl-CoA. ATP + Acetyl-CoA + HCO3- <=> ADP + Orthophosphate + Malonyl-CoA (R00742, EC 6.4.1.2). Catalysed by acetyl-CoA carboxylase / biotin carboxylase 1: ACACA (120621151).
Step 2: Malonyl-CoA => Malonyl-[acyl-carrier protein]. Malonyl-CoA + Acyl-carrier protein <=> CoA + Malonyl-[acyl-carrier protein] (R01626, EC 2.3.1.39, 2.3.1.85). Catalysed by [acyl-carrier-protein] S-malonyltransferase: MCAT (120602912); fatty acid synthase, animal type: FASN.
Step 3: From the substrate of step 1: Acetyl-CoA => Acetyl-[acyl-carrier protein]. Acetyl-CoA + Acyl-carrier protein <=> CoA + Acetyl-[acyl-carrier protein] (R01624, EC 2.3.1.85). Catalysed by fatty acid synthase, animal type: FASN.
Step 4: Acetyl-[acyl-carrier protein] + Malonyl-[acyl-carrier protein] => Acetoacetyl-[acp]. Reaction R04355 (FASN, OXSM), as in step 1 of reaction sequence 1.

Further reactions:
  Hexadecanoic acid => Palmitoyl-CoA. ATP + Hexadecanoic acid + CoA <=> AMP + Palmitoyl-CoA + Diphosphate (R01280, EC 6.2.1.3). Catalysed by long-chain-fatty-acid---CoA ligase: ACSL3 (120597144), ACSL5 (120609088), 120616361, ACSL6 (120616525), ACSL1 (120618441); long-chain-fatty-acid---CoA ligase: ACSBG2 (120615470).
  Hexadecanoyl-[acp] => Hexadecanoic acid. Hexadecanoyl-[acp] + H2O <=> Acyl-carrier protein + Hexadecanoic acid (R01706, EC 2.3.1.85). Catalysed by fatty acid synthase, animal type: FASN.
  Hexadecanoyl-[acp] => 3-Oxostearoyl-[acp]. Hexadecanoyl-[acp] + Malonyl-[acyl-carrier protein] <=> 3-Oxostearoyl-[acp] + Acyl-carrier protein + CO2 (R07762, EC 2.3.1.179, 2.3.1.199). Catalysed by 3-oxoacyl-[acyl-carrier-protein] synthase II: OXSM; elongation of very long chain fatty acids protein 6: ELOVL6 (120591195).
  Palmitoyl-CoA => Hexadecanoic acid. Palmitoyl-CoA + H2O <=> CoA + Hexadecanoic acid (R01274, EC 3.1.2.22). Catalysed by palmitoyl-protein thioesterase: PPT1 (120614008), PPT2 (120618888).
  Palmitoyl-CoA => 3-Oxostearoyl-CoA. Malonyl-CoA + Palmitoyl-CoA <=> 3-Oxostearoyl-CoA + CoA + CO2 (R07758, EC 2.3.1.199). Catalysed by elongation of very long chain fatty acids protein 6: ELOVL6.
  3-Oxostearoyl-CoA => 3-Hydroxyoctadecanoyl-CoA. 3-Oxostearoyl-CoA + NADPH + H+ <=> 3-Hydroxyoctadecanoyl-CoA + NADP+ (R07759, EC 1.1.1.330). Catalysed by 17beta-estradiol 17-dehydrogenase / very-long-chain 3-oxoacyl-CoA reductase: HSD17B12 (120606234).
  3-Hydroxyoctadecanoyl-CoA => (2E)-Octadecenoyl-CoA. 3-Hydroxyoctadecanoyl-CoA <=> (2E)-Octadecenoyl-CoA + H2O (R07760, EC 4.2.1.134). Catalysed by very-long-chain (3R)-3-hydroxyacyl-CoA dehydratase: HACD2 (120586715), HACD3 (120604505), HACD4 (120607235), HACD1 (120614644).
  (2E)-Octadecenoyl-CoA => Stearoyl-CoA. (2E)-Octadecenoyl-CoA + NADPH + H+ <=> Stearoyl-CoA + NADP+ (R07761, EC 1.3.1.93). Catalysed by very-long-chain enoyl-CoA reductase: TECR (120618471).
  Links Stearoyl-CoA and Oleoyl-CoA. Stearoyl-CoA + 2 Ferrocytochrome b5 + Oxygen + 2 H+ <=> Oleoyl-CoA + 2 Ferricytochrome b5 + 2 H2O (R02222, EC 1.14.19.1). Catalysed by stearoyl-CoA desaturase (Delta-9 desaturase): SCD5 (120588274), SCD (120609202).
  Linoleoyl-CoA => gamma-Linolenoyl-CoA. Linoleoyl-CoA + 2 Ferrocytochrome b5 + Oxygen + 2 H+ <=> gamma-Linolenoyl-CoA + 2 Ferricytochrome b5 + 2 H2O (R03814, EC 1.14.19.3). Catalysed by acyl-CoA 6-desaturase (Delta-6 desaturase): FADS2 (120600650).
  (9Z,12Z,15Z)-Octadecatrienoyl-CoA => (6Z,9Z,12Z,15Z)-Octadecatetraenoyl-CoA. (9Z,12Z,15Z)-Octadecatrienoyl-CoA + 2 Ferrocytochrome b5 + Oxygen + 2 H+ <=> (6Z,9Z,12Z,15Z)-Octadecatetraenoyl-CoA + 2 Ferricytochrome b5 + 2 H2O (R07933, EC 1.14.19.3). Catalysed by acyl-CoA 6-desaturase (Delta-6 desaturase): FADS2.
  Oleoyl-CoA => (6Z,9Z)-Octadecadienoyl-CoA. Oleoyl-CoA + 2 Ferrocytochrome b5 + Oxygen + 2 H+ <=> (6Z,9Z)-Octadecadienoyl-CoA + 2 Ferricytochrome b5 + 2 H2O (R12167, EC 1.14.19.3). Catalysed by acyl-CoA 6-desaturase (Delta-6 desaturase): FADS2.
  L-Palmitoylcarnitine => Palmitoyl-CoA. Palmitoyl-CoA + L-Carnitine <=> CoA + L-Palmitoylcarnitine (R01923, EC 2.3.1.21). Catalysed by carnitine O-palmitoyltransferase 1, liver isoform: CPT1A (120584729); carnitine O-palmitoyltransferase 2: CPT2 (120621294); carnitine O-palmitoyltransferase 1, muscle isoform: CPT1B (120602813); carnitine O-palmitoyltransferase 1, brain isoform: CPT1C (120615532).
  (9Z,12Z,15Z,18Z,21Z)-Tetracosapentaenoyl-CoA => (6Z,9Z,12Z,15Z,18Z,21Z)-Tetracosahexaenoyl-CoA. (9Z,12Z,15Z,18Z,21Z)-Tetracosapentaenoyl-CoA + 2 Ferrocytochrome b5 + Oxygen + 2 H+ <=> (6Z,9Z,12Z,15Z,18Z,21Z)-Tetracosahexaenoyl-CoA + 2 Ferricytochrome b5 + 2 H2O (R11110, EC 1.14.19.3). Catalysed by acyl-CoA 6-desaturase (Delta-6 desaturase): FADS2.
  (9Z,12Z,15Z,18Z)-Tetracosatetraenoyl-CoA => (6Z,9Z,12Z,15Z,18Z)-Tetracosapentaenoyl-CoA. (9Z,12Z,15Z,18Z)-Tetracosatetraenoyl-CoA + 2 Ferrocytochrome b5 + Oxygen + 2 H+ <=> (6Z,9Z,12Z,15Z,18Z)-Tetracosapentaenoyl-CoA + 2 Ferricytochrome b5 + 2 H2O (R11111, EC 1.14.19.3). Catalysed by acyl-CoA 6-desaturase (Delta-6 desaturase): FADS2.
  Icosenoyl-CoA => (8Z,11Z)-Icosadienoyl-CoA. Icosenoyl-CoA + 2 Ferrocytochrome b5 + Oxygen + 2 H+ <=> (8Z,11Z)-Icosadienoyl-CoA + 2 Ferricytochrome b5 + 2 H2O (R12168, EC 1.14.19.3). Catalysed by acyl-CoA 6-desaturase (Delta-6 desaturase): FADS2.
  (8Z,11Z)-Icosadienoyl-CoA => (5Z,8Z,11Z)-Icosatrienoyl-CoA. (8Z,11Z)-Icosadienoyl-CoA + 2 Ferrocytochrome b5 + Oxygen + 2 H+ <=> (5Z,8Z,11Z)-Icosatrienoyl-CoA + 2 Ferricytochrome b5 + 2 H2O (R12169, EC 1.14.19.44). Catalysed by acyl-CoA (8-3)-desaturase (Delta-5 desaturase): FADS1 (120600651).
  (11Z,14Z,17Z)-Icosatrienoyl-CoA => (8Z,11Z,14Z,17Z)-Icosatetraenoyl-CoA. (11Z,14Z,17Z)-Icosatrienoyl-CoA + 2 Ferrocytochrome b5 + Oxygen + 2 H+ <=> (8Z,11Z,14Z,17Z)-Icosatetraenoyl-CoA + 2 Ferricytochrome b5 + 2 H2O (R12170, EC 1.14.19.3). Catalysed by acyl-CoA 6-desaturase (Delta-6 desaturase): FADS2.
  (8Z,11Z,14Z,17Z)-Icosatetraenoyl-CoA => (5Z,8Z,11Z,14Z,17Z)-Icosapentaenoyl-CoA. (8Z,11Z,14Z,17Z)-Icosatetraenoyl-CoA + 2 Ferrocytochrome b5 + Oxygen + 2 H+ <=> (5Z,8Z,11Z,14Z,17Z)-Icosapentaenoyl-CoA + 2 Ferricytochrome b5 + 2 H2O (R11060, EC 1.14.19.44). Catalysed by acyl-CoA (8-3)-desaturase (Delta-5 desaturase): FADS1.
  (11Z,14Z)-Icosadienoyl-CoA => 8,11,14-Eicosatrienoyl-CoA. (11Z,14Z)-Icosadienoyl-CoA + 2 Ferrocytochrome b5 + Oxygen + 2 H+ <=> 8,11,14-Eicosatrienoyl-CoA + 2 Ferricytochrome b5 + 2 H2O (R12171, EC 1.14.19.3). Catalysed by acyl-CoA 6-desaturase (Delta-6 desaturase): FADS2.
  8,11,14-Eicosatrienoyl-CoA => Arachidonyl-CoA. 8,11,14-Eicosatrienoyl-CoA + 2 Ferrocytochrome b5 + Oxygen + 2 H+ <=> Arachidonyl-CoA + 2 Ferricytochrome b5 + 2 H2O (R11059, EC 1.14.19.44). Catalysed by acyl-CoA (8-3)-desaturase (Delta-5 desaturase): FADS1.
  Malonate => Malonyl-CoA. ATP + Malonate + CoA <=> AMP + Diphosphate + Malonyl-CoA (R12300, EC 6.2.1.76, 6.2.1.-). Catalysed by malonyl-CoA/methylmalonyl-CoA synthetase: ACSF3 (120622880).

Other genes on the map:
  ELOVL2 (120598646): elongation of very long chain fatty acids protein 2 [K10205; EC 2.3.1.199]
  ELOVL5 (120594929): elongation of very long chain fatty acids protein 5 [K10244; EC 2.3.1.199]
  ELOVL1 (120619250): elongation of very long chain fatty acids protein 1 [K10247; EC 2.3.1.199]
  ELOVL3 (120609160): elongation of very long chain fatty acids protein 3 [K10248; EC 2.3.1.199]
  ELOVL4 (120594878): elongation of very long chain fatty acids protein 4 [K10249; EC 2.3.1.199]
  ELOVL7 (120608207): elongation of very long chain fatty acids protein 7 [K10250; EC 2.3.1.199]
  HSD17B8 (120597660): 17beta-estradiol 17-dehydrogenase / 3alpha(17beta)-hydroxysteroid dehydrogenase (NAD+) / 3-oxoacyl-[acyl-carrier protein] reductase alpha subunit [K13370; EC 1.1.1.62, 1.1.1.239]

The pathway described above: Fatty acid metabolism - Pteropus vampyrus (Indian flying fox)
KEGG pathway pgig01212

Modules complete in this genome:
  beta-Oxidation, acyl-CoA synthesis (M00086)
  Fatty acid elongation in endoplasmic reticulum (M00415)
  Fatty acid biosynthesis, initiation (M00082)
  Fatty acid biosynthesis, elongation (M00083)
  Fatty acid elongation in mitochondria (M00085)
  beta-Oxidation (M00087)
  beta-Oxidation, peroxisome, VLCFA (M00861)
  Fatty acid biosynthesis in mitochondria, animals (M00873)
